AGORA2 Salmonella enterica subsp enterica serovar Agona str SL483: Fluorobenzoate degradation
Organism: Salmonella enterica subsp enterica serovar Agona str SL483
3 reactions and 1 gene.

reaction | equation | compartment | EC | gene rule | PMID
3FCHDCOR: 3-fluorocyclohexadiene-cis,cis-1,2-diol-1-carboxylate:NAD+oxidoreductase (decarboxylating) | 3-Fluorocyclohexadiene-cis,cis-1,2-diol-1-carboxylate + NAD+ → 3-Fluorocatechol + CO2 + NADH | cytosol | - | WP_001112174.1 | -
4FCHDCOR: 4-fluorocyclohexadiene-cis,cis-1,2-diol-1-carboxylate:NAD+oxidoreductase (decarboxylating) | 4-Fluorocyclohexadiene-cis,cis-1,2-diol-1-carboxylate + NAD+ ⇌ 4-Fluorocatechol + CO2 + NADH | cytosol | - | WP_001112174.1 | -
5FCHDCOR: 5-Fluorocyclohexadiene-cis,cis-1,2-diol-1-carboxylate:NAD+oxidoreductase (decarboxylating) | 5-Fluorocyclohexadiene-cis,cis-1,2-diol-1-carboxylate + NAD+ ⇌ 4-Fluorocatechol + CO2 + NADH | cytosol | - | WP_001112174.1 | -